Alternate Carbon and Nitrogen source, Nucleotide Metabolism in an organism or community that the file does not name
Subsystem of 504_or_mb1_mdr_rdr_dp_mb2_lib_bz_fix (JorgeAEP/JorgeEspejel_MasterThesis), a genome-scale metabolic model of an organism or community that the file does not name. It holds 5 reactions and 3 genes.
The model file names no subsystems; reactions are grouped by the subsystem or pathway that their identifiers have in BiGG, VMH, KEGG or MetaCyc, so a group may be only a fragment of its pathway.

- 3-Ureidoisobutyrate + H2O + 2 H+ -> L-3-Amino-isobutanoate + CO2 + Ammonium in the cytosol. Beta ureidopropionase, encoded by BJFLDI_03736.
- H2O + O2 + Urate -> 5-Hydroxyisourate + Hydrogen peroxide + H+ in the cytosol. Urate oxidase (EC 1.7.3.3), encoded by BJFLDI_04098.
- 5-Hydroxyisourate + H2O <-> 5-Hydroxy-2-oxo-4-ureido-2,5-dihydro-1H-imidazole-5-carboxylate in the cytosol. Hydroxyisourate hydrolase (EC 3.5.2.17), encoded by BJFLDI_05881.
- 5-Hydroxy-2-oxo-4-ureido-2,5-dihydro-1H-imidazole-5-carboxylate + H+ -> Allantoin + CO2 in the cytosol. 2 oxo 4 hydroxy 4 carboxy 5 ureidoimidazoline decarboxylase  alltn R producing, spontaneous (no gene).
- Allantoin (alltn__R_c) <-> Allantoin (alltn_c) in the cytosol. Allantoin racemase, no gene assigned.

Genes: BJFLDI_03736, BJFLDI_05881, BJFLDI_04098